Thiamine metabolism in an organism or community that the file does not name
Subsystem of SRR9274813.asm1 (Gibbons-Lab/2021_microbiome_course_data), a genome-scale metabolic model of an organism or community that the file does not name. It holds 4 reactions and 3 genes.
The model file names no subsystems; reactions are grouped by the subsystem or pathway that their identifiers have in BiGG, VMH, KEGG or MetaCyc, so a group may be only a fragment of its pathway.

1. Thiamin phosphatase (THMP), EC 3.1.3.2
   H2O + Thiamin monophosphate => Phosphate + Thiamin  (cytosol)

2. Thiamine diphosphokinase (TMDPK), EC 2.7.6.2
   ATP + Thiamin => AMP + H+ + Thiamine diphosphate  (cytosol)
   Genes: k141_39_132

3. Thiaminase (TMN), EC 3.5.99.2
   H2O + Thiamin => 4-Amino-5-hydroxymethyl-2-methylpyrimidine + 4-Methyl-5-(2-hydroxyethyl)-thiazole + H+  (cytosol)
   Genes: k141_42_2

4. Thiazole synthesis from xylulose (THZSN_1)
   L-Cysteine + 1-deoxy-D-xylulose + Oxidized ferredoxin + L-Tyrosine => 4-Hydroxy-benzyl alcohol + 4-Methyl-5-(2-hydroxyethyl)-thiazole + CO2 + Reduced ferredoxin + H2O + 2 H+ + Ammonium + Pyruvate  (cytosol)
   Genes: k141_41_104